One subsystem of AGORA2 Erysipelotrichaceae bacterium I46, a genome-scale metabolic model of Erysipelotrichaceae bacterium I46, version 2.01: 14 reactions and 1 gene.

- chorismate => 4-hydroxybenzoate + Pyruvate in the cytosol. Chorismate pyruvate lyase (EC 4.1.3.40), no gene assigned. MetaNetX MNXR1161.
- 4-hydroxybenzoate + all-trans-Octaprenyl diphosphate => 3-Octaprenyl-4-hydroxybenzoate + Diphosphate in the cytosol. Hydroxybenzoate octaprenyltransferase (EC 2.5.1.39), no gene assigned. MetaNetX MNXR55621.
- 3-Octaprenyl-4-hydroxybenzoate + proton => 2-Octaprenylphenol + Carbon dioxide in the cytosol. Octaprenyl-hydroxybenzoate decarboxylase (EC 4.1.1.-), no gene assigned. MetaNetX MNXR3978.
- 2-Octaprenylphenol + 2 ATP + 3 Water + Nicotinamide adenine dinucleotide => 2-Octaprenyl-6-hydroxyphenol + 2 ADP + 3 proton + Nicotinamide adenine dinucleotide - reduced + 2 hydrogenphosphate in the cytosol. 2-Octaprenylphenol hydroxylase (anaerobic), no gene assigned. MetaNetX MNXR3981.
- 2-Octaprenyl-6-hydroxyphenol + S-Adenosyl-L-methionine => 2-Octaprenyl-6-methoxyphenol + S-Adenosyl-L-homocysteine + proton in the cytosol. 2-octaprenyl-6-hydroxyphenol methylase (EC 2.1.1.222, 2.1.1.64), no gene assigned. MetaNetX MNXR3953.
- 2-Octaprenyl-6-methoxyphenol + 2 ATP + 3 Water + Nicotinamide adenine dinucleotide => 2-Octaprenyl-6-methoxy-1,4-benzoquinol + 2 ADP + 3 proton + Nicotinamide adenine dinucleotide - reduced + 2 hydrogenphosphate in the cytosol. 2-octaprenyl-6-methoxyphenol hydroxylase (anaerobic) (EC 1.14.13.-), no gene assigned.
- 2-Octaprenyl-6-methoxy-1,4-benzoquinol + S-Adenosyl-L-methionine => 2-Octaprenyl-3-methyl-6-methoxy- 1,4-benzoquinol + S-Adenosyl-L-homocysteine + proton in the cytosol. 2-Octaprenyl-6-methoxy-benzoquinol methylase (EC 2.1.1.201), no gene assigned. MetaNetX MNXR69584.
- 2-Octaprenyl-3-methyl-6-methoxy- 1,4-benzoquinol + 2 ATP + 3 Water + Nicotinamide adenine dinucleotide => 2-Octaprenyl-3-methyl-5-hydroxy-6-methoxy-1,4-benzoquinol + 2 ADP + 3 proton + Nicotinamide adenine dinucleotide - reduced + 2 hydrogenphosphate in the cytosol. 2-Octaprenyl-3-methyl-6-methoxy-1,4-benzoquinol hydroxylase (anaerobic) (EC 1.14.13.-), no gene assigned. MetaNetX MNXR69587.
- 2-Octaprenyl-3-methyl-5-hydroxy-6-methoxy-1,4-benzoquinol + S-Adenosyl-L-methionine => S-Adenosyl-L-homocysteine + proton + Ubiquinol-8 in the cytosol. 3-Dimethylubiquinonol 3-methyltransferase (EC 2.1.1.64), no gene assigned. MetaNetX MNXR1632.
- S-Adenosyl-L-homocysteine + proton + Menaquinone 7 => 2-Demethylmenaquinone 7 + S-Adenosyl-L-methionine in the cytosol. S-adenosylmethione:2-demthylmenaquinone methyltransferase (menaquinone 7), reversed (EC 2.1.1.163), no gene assigned. MetaNetX MNXR81103.
- 2-Demethylmenaquinone 7 + Carbon dioxide + Nicotinamide adenine dinucleotide - reduced + Diphosphate => 1,4-Dihydroxy-2-naphthoate + all-trans-Heptaprenyl diphosphate + Nicotinamide adenine dinucleotide in the cytosol. 1,4-dihydroxy-2-naphthoate polyprenyltransferase (EC 2.5.1.74), no gene assigned. MetaNetX MNXR79883.
- 1,4-Dihydroxy-2-naphthoate + proton + all-trans-Octaprenyl diphosphate => 2-Demethylmenaquinol 8 + Carbon dioxide + Diphosphate in the cytosol. 1,4-dihydroxy-2-naphthoate octaprenyltransferase (EC 2.5.1.74), no gene assigned. MetaNetX MNXR55224.
- 2-Demethylmenaquinone 8 + S-Adenosyl-L-methionine => S-Adenosyl-L-homocysteine + proton + Menaquinone 8 in the cytosol. S-adenosylmethione:2-demthylmenaquinone methyltransferase (menaquinone 8), encoded by A4V01_RS20720.
- S-Adenosyl-L-methionine + Demethylphylloquinone <=> S-Adenosyl-L-homocysteine + proton + phylloquinone in the cytosol. 2-heptaprenyl-1,4-naphthoquinone methyltransferase (EC 2.1.1.163) (EC 2.1.1.-), encoded by A4V01_RS20720. MetaNetX MNXR74897.

Subsystem: Ubiquinone and other terpenoid-quinone biosynthesis